Fatty acid metabolism - Komagataeibacter medellinensis
KEGG pathway gxy01212
Organism: Komagataeibacter medellinensis (Prokaryotes > Bacteria > Alphaproteobacteria > Komagataeibacter)
The steps and any description are KEGG's general ones. This genome's genes are matched to them by orthology.
Class: Pathway map

Fatty acid biosynthesis, elongation (module M00083, complete in this genome)
(1) Acetyl-[acyl-carrier protein] + Malonyl-[acyl-carrier protein] => Acetoacetyl-[acp]. Acetyl-[acyl-carrier protein] + Malonyl-[acyl-carrier protein] <=> Acetoacetyl-[acp] + CO2 + Acyl-carrier protein (R04355, EC 2.3.1.179). Catalysed by 3-oxoacyl-[acyl-carrier-protein] synthase II: GLX_00420.
(2) Acetoacetyl-[acp] => (3R)-3-Hydroxybutanoyl-[acyl-carrier protein]. (3R)-3-Hydroxybutanoyl-[acyl-carrier protein] + NADP+ <=> Acetoacetyl-[acp] + NADPH + H+ (R04533, EC 1.1.1.100). Catalysed by 3-oxoacyl-[acyl-carrier protein] reductase: GLX_00400, GLX_06520.
(3) (3R)-3-Hydroxybutanoyl-[acyl-carrier protein] => But-2-enoyl-[acyl-carrier protein]. (3R)-3-Hydroxybutanoyl-[acyl-carrier protein] <=> But-2-enoyl-[acyl-carrier protein] + H2O (R04428, EC 4.2.1.59). Catalysed by 3-hydroxyacyl-[acyl-carrier-protein] dehydratase: GLX_25860.
(4) But-2-enoyl-[acyl-carrier protein] => Butyryl-[acp]. Butyryl-[acp] + NAD+ <=> But-2-enoyl-[acyl-carrier protein] + NADH + H+ (R04429, EC 1.3.1.9). Catalysed by enoyl-[acyl-carrier protein] reductase I: GLX_06170; enoyl-[acyl-carrier protein] reductase II: GLX_05750. Alternatively: Butyryl-[acp] + NADP+ <=> But-2-enoyl-[acyl-carrier protein] + NADPH + H+ (R04430, EC 1.3.1.10). Catalysed by enoyl-[acyl-carrier protein] reductase I: GLX_06170.
(5) Butyryl-[acp] + Malonyl-[acyl-carrier protein] => 3-Oxohexanoyl-[acp]. Butyryl-[acp] + Malonyl-[acyl-carrier protein] <=> 3-Oxohexanoyl-[acp] + CO2 + Acyl-carrier protein (R04952, EC 2.3.1.179). Catalysed by 3-oxoacyl-[acyl-carrier-protein] synthase II: GLX_00420.
(6) 3-Oxohexanoyl-[acp] => (3R)-3-Hydroxyhexanoyl-[acyl-carrier protein]. (3R)-3-Hydroxyhexanoyl-[acyl-carrier protein] + NADP+ <=> 3-Oxohexanoyl-[acp] + NADPH + H+ (R04953, EC 1.1.1.100). Catalysed by 3-oxoacyl-[acyl-carrier protein] reductase: GLX_00400, GLX_06520.
(7) (3R)-3-Hydroxyhexanoyl-[acyl-carrier protein] => trans-Hex-2-enoyl-[acp]. (3R)-3-Hydroxyhexanoyl-[acyl-carrier protein] <=> trans-Hex-2-enoyl-[acp] + H2O (R04954, EC 4.2.1.59). Catalysed by 3-hydroxyacyl-[acyl-carrier-protein] dehydratase: GLX_25860.
(8) trans-Hex-2-enoyl-[acp] => Hexanoyl-[acp]. Hexanoyl-[acp] + NAD+ <=> trans-Hex-2-enoyl-[acp] + NADH + H+ (R04955, EC 1.3.1.9). Catalysed by enoyl-[acyl-carrier protein] reductase I: GLX_06170; enoyl-[acyl-carrier protein] reductase II: GLX_05750. Alternatively: Hexanoyl-[acp] + NADP+ <=> trans-Hex-2-enoyl-[acp] + NADPH + H+ (R04956, EC 1.3.1.10). Catalysed by enoyl-[acyl-carrier protein] reductase I: GLX_06170.
(9) Hexanoyl-[acp] + Malonyl-[acyl-carrier protein] => 3-Oxooctanoyl-[acp]. Hexanoyl-[acp] + Malonyl-[acyl-carrier protein] <=> 3-Oxooctanoyl-[acp] + CO2 + Acyl-carrier protein (R04957, EC 2.3.1.179). Catalysed by 3-oxoacyl-[acyl-carrier-protein] synthase II: GLX_00420.
(10) 3-Oxooctanoyl-[acp] => (3R)-3-Hydroxyoctanoyl-[acyl-carrier protein]. (3R)-3-Hydroxyoctanoyl-[acyl-carrier protein] + NADP+ <=> 3-Oxooctanoyl-[acp] + NADPH + H+ (R04536, EC 1.1.1.100). Catalysed by 3-oxoacyl-[acyl-carrier protein] reductase: GLX_00400, GLX_06520.
(11) (3R)-3-Hydroxyoctanoyl-[acyl-carrier protein] => trans-Oct-2-enoyl-[acp]. (3R)-3-Hydroxyoctanoyl-[acyl-carrier protein] <=> trans-Oct-2-enoyl-[acp] + H2O (R04537, EC 4.2.1.59). Catalysed by 3-hydroxyacyl-[acyl-carrier-protein] dehydratase: GLX_25860.
(12) trans-Oct-2-enoyl-[acp] => Octanoyl-[acp]. Octanoyl-[acp] + NAD+ <=> trans-Oct-2-enoyl-[acp] + NADH + H+ (R04958, EC 1.3.1.9). Catalysed by enoyl-[acyl-carrier protein] reductase I: GLX_06170; enoyl-[acyl-carrier protein] reductase II: GLX_05750. Alternatively: Octanoyl-[acp] + NADP+ <=> trans-Oct-2-enoyl-[acp] + NADPH + H+ (R04959, EC 1.3.1.10). Catalysed by enoyl-[acyl-carrier protein] reductase I: GLX_06170.
(13) Octanoyl-[acp] + Malonyl-[acyl-carrier protein] => 3-Oxodecanoyl-[acp]. Octanoyl-[acp] + Malonyl-[acyl-carrier protein] <=> 3-Oxodecanoyl-[acp] + CO2 + Acyl-carrier protein (R04960, EC 2.3.1.179). Catalysed by 3-oxoacyl-[acyl-carrier-protein] synthase II: GLX_00420.
(14) 3-Oxodecanoyl-[acp] => (3R)-3-Hydroxydecanoyl-[acyl-carrier protein]. (3R)-3-Hydroxydecanoyl-[acyl-carrier protein] + NADP+ <=> 3-Oxodecanoyl-[acp] + NADPH (R04534, EC 1.1.1.100). Catalysed by 3-oxoacyl-[acyl-carrier protein] reductase: GLX_00400, GLX_06520.
(15) (3R)-3-Hydroxydecanoyl-[acyl-carrier protein] => trans-Dec-2-enoyl-[acp]. (3R)-3-Hydroxydecanoyl-[acyl-carrier protein] <=> trans-Dec-2-enoyl-[acp] + H2O (R04535, EC 4.2.1.59). Catalysed by 3-hydroxyacyl-[acyl-carrier-protein] dehydratase: GLX_25860.
(16) trans-Dec-2-enoyl-[acp] => Decanoyl-[acp]. Decanoyl-[acp] + NAD+ <=> trans-Dec-2-enoyl-[acp] + NADH + H+ (R04961, EC 1.3.1.9). Catalysed by enoyl-[acyl-carrier protein] reductase I: GLX_06170; enoyl-[acyl-carrier protein] reductase II: GLX_05750. Alternatively: Decanoyl-[acp] + NADP+ <=> trans-Dec-2-enoyl-[acp] + NADPH + H+ (R04962, EC 1.3.1.10). Catalysed by enoyl-[acyl-carrier protein] reductase I: GLX_06170.
(17) Decanoyl-[acp] + Malonyl-[acyl-carrier protein] => 3-Oxododecanoyl-[acp]. Decanoyl-[acp] + Malonyl-[acyl-carrier protein] <=> 3-Oxododecanoyl-[acp] + CO2 + Acyl-carrier protein (R04963, EC 2.3.1.179). Catalysed by 3-oxoacyl-[acyl-carrier-protein] synthase II: GLX_00420.
(18) 3-Oxododecanoyl-[acp] => (3R)-3-Hydroxydodecanoyl-[acyl-carrier protein]. (3R)-3-Hydroxydodecanoyl-[acyl-carrier protein] + NADP+ <=> 3-Oxododecanoyl-[acp] + NADPH + H+ (R04964, EC 1.1.1.100). Catalysed by 3-oxoacyl-[acyl-carrier protein] reductase: GLX_00400, GLX_06520.
(19) (3R)-3-Hydroxydodecanoyl-[acyl-carrier protein] => trans-Dodec-2-enoyl-[acp]. (3R)-3-Hydroxydodecanoyl-[acyl-carrier protein] <=> trans-Dodec-2-enoyl-[acp] + H2O (R04965, EC 4.2.1.59). Catalysed by 3-hydroxyacyl-[acyl-carrier-protein] dehydratase: GLX_25860.
(20) trans-Dodec-2-enoyl-[acp] => Dodecanoyl-[acyl-carrier protein]. Dodecanoyl-[acyl-carrier protein] + NAD+ <=> trans-Dodec-2-enoyl-[acp] + NADH + H+ (R04724, EC 1.3.1.9). Catalysed by enoyl-[acyl-carrier protein] reductase I: GLX_06170; enoyl-[acyl-carrier protein] reductase II: GLX_05750. Alternatively: Dodecanoyl-[acyl-carrier protein] + NADP+ <=> trans-Dodec-2-enoyl-[acp] + NADPH + H+ (R04725, EC 1.3.1.10). Catalysed by enoyl-[acyl-carrier protein] reductase I: GLX_06170.
(21) Dodecanoyl-[acyl-carrier protein] + Malonyl-[acyl-carrier protein] => 3-Oxotetradecanoyl-[acp]. Dodecanoyl-[acyl-carrier protein] + Malonyl-[acyl-carrier protein] <=> 3-Oxotetradecanoyl-[acp] + CO2 + Acyl-carrier protein (R04726, EC 2.3.1.179). Catalysed by 3-oxoacyl-[acyl-carrier-protein] synthase II: GLX_00420.
(22) 3-Oxotetradecanoyl-[acp] => (3R)-3-Hydroxytetradecanoyl-[acyl-carrier protein]. (3R)-3-Hydroxytetradecanoyl-[acyl-carrier protein] + NADP+ <=> 3-Oxotetradecanoyl-[acp] + NADPH + H+ (R04566, EC 1.1.1.100). Catalysed by 3-oxoacyl-[acyl-carrier protein] reductase: GLX_00400, GLX_06520.
(23) (3R)-3-Hydroxytetradecanoyl-[acyl-carrier protein] => trans-Tetradec-2-enoyl-[acp]. (3R)-3-Hydroxytetradecanoyl-[acyl-carrier protein] <=> trans-Tetradec-2-enoyl-[acp] + H2O (R04568, EC 4.2.1.59). Catalysed by 3-hydroxyacyl-[acyl-carrier-protein] dehydratase: GLX_25860.
(24) trans-Tetradec-2-enoyl-[acp] => Tetradecanoyl-[acp]. Tetradecanoyl-[acp] + NAD+ <=> trans-Tetradec-2-enoyl-[acp] + NADH + H+ (R04966, EC 1.3.1.9). Catalysed by enoyl-[acyl-carrier protein] reductase I: GLX_06170; enoyl-[acyl-carrier protein] reductase II: GLX_05750. Alternatively: Tetradecanoyl-[acp] + NADP+ <=> trans-Tetradec-2-enoyl-[acp] + NADPH + H+ (R04967, EC 1.3.1.10). Catalysed by enoyl-[acyl-carrier protein] reductase I: GLX_06170.
(25) Tetradecanoyl-[acp] + Malonyl-[acyl-carrier protein] => 3-Oxohexadecanoyl-[acp]. Tetradecanoyl-[acp] + Malonyl-[acyl-carrier protein] <=> 3-Oxohexadecanoyl-[acp] + CO2 + Acyl-carrier protein (R04968, EC 2.3.1.179). Catalysed by 3-oxoacyl-[acyl-carrier-protein] synthase II: GLX_00420.
(26) 3-Oxohexadecanoyl-[acp] => (3R)-3-Hydroxypalmitoyl-[acyl-carrier protein]. (3R)-3-Hydroxypalmitoyl-[acyl-carrier protein] + NADP+ <=> 3-Oxohexadecanoyl-[acp] + NADPH + H+ (R04543, EC 1.1.1.100). Catalysed by 3-oxoacyl-[acyl-carrier protein] reductase: GLX_00400, GLX_06520.
(27) (3R)-3-Hydroxypalmitoyl-[acyl-carrier protein] => trans-Hexadec-2-enoyl-[acp]. (3R)-3-Hydroxypalmitoyl-[acyl-carrier protein] <=> trans-Hexadec-2-enoyl-[acp] + H2O (R04544, EC 4.2.1.59). Catalysed by 3-hydroxyacyl-[acyl-carrier-protein] dehydratase: GLX_25860.
(28) trans-Hexadec-2-enoyl-[acp] => Hexadecanoyl-[acp]. Hexadecanoyl-[acp] + NAD+ <=> trans-Hexadec-2-enoyl-[acp] + NADH + H+ (R04969, EC 1.3.1.9). Catalysed by enoyl-[acyl-carrier protein] reductase I: GLX_06170; enoyl-[acyl-carrier protein] reductase II: GLX_05750. Alternatively: Hexadecanoyl-[acp] + NADP+ <=> trans-Hexadec-2-enoyl-[acp] + NADPH + H+ (R04970, EC 1.3.1.10). Catalysed by enoyl-[acyl-carrier protein] reductase I: GLX_06170.

Fatty acid biosynthesis, initiation (module M00082, complete in this genome)
(1) Acetyl-CoA => Malonyl-CoA. ATP + Acetyl-CoA + HCO3- <=> ADP + Orthophosphate + Malonyl-CoA (R00742, EC 6.4.1.2). Catalysed by acetyl-CoA carboxylase, biotin carboxylase subunit: GLX_19250; acetyl-CoA carboxylase carboxyl transferase subunit alpha: GLX_25560; acetyl-CoA carboxylase carboxyl transferase subunit beta: GLX_18340; acetyl-CoA carboxylase biotin carboxyl carrier protein: GLX_19260.
(2) Malonyl-CoA => Malonyl-[acyl-carrier protein]. Malonyl-CoA + Acyl-carrier protein <=> CoA + Malonyl-[acyl-carrier protein] (R01626, EC 2.3.1.39). Catalysed by [acyl-carrier-protein] S-malonyltransferase: GLX_00390.
(3) From the substrate of step 1: Acetyl-CoA => Acetyl-[acyl-carrier protein]. Reaction R01624. No gene is listed for this step.
(4) Acetyl-[acyl-carrier protein] + Malonyl-[acyl-carrier protein] => Acetoacetyl-[acp]. Reaction R04355 (GLX_00420), as in step 1 of module M00083.
- Alternative to steps 3-4: Acetyl-CoA + Malonyl-[acyl-carrier protein] => Acetoacetyl-[acp]. Acetyl-CoA + Malonyl-[acyl-carrier protein] <=> Acetoacetyl-[acp] + CoA + CO2 (R10707, EC 2.3.1.180). Catalysed by 3-oxoacyl-[acyl-carrier-protein] synthase III: GLX_09070.

Further reactions
- Hexadecanoyl-[acp] => 3-Oxostearoyl-[acp]. Hexadecanoyl-[acp] + Malonyl-[acyl-carrier protein] <=> 3-Oxostearoyl-[acp] + Acyl-carrier protein + CO2 (R07762, EC 2.3.1.179). Catalysed by 3-oxoacyl-[acyl-carrier-protein] synthase II: GLX_00420.
- 3-Oxostearoyl-[acp] => (3R)-3-Hydroxyoctadecanoyl-[acyl-carrier protein]. 3-Oxostearoyl-[acp] + NADPH + H+ <=> (3R)-3-Hydroxyoctadecanoyl-[acyl-carrier protein] + NADP+ (R07763, EC 1.1.1.100). Catalysed by 3-oxoacyl-[acyl-carrier protein] reductase: GLX_00400, GLX_06520.
- (3R)-3-Hydroxyoctadecanoyl-[acyl-carrier protein] => (2E)-Octadecenoyl-[acp]. (3R)-3-Hydroxyoctadecanoyl-[acyl-carrier protein] <=> (2E)-Octadecenoyl-[acp] + H2O (R07764, EC 2.3.1.-, 4.2.1.-). Catalysed by 3-hydroxyacyl-[acyl-carrier-protein] dehydratase: GLX_25860.
- (2E)-Octadecenoyl-[acp] => Octadecanoyl-[acyl-carrier protein]. (2E)-Octadecenoyl-[acp] + NADH + H+ <=> Octadecanoyl-[acyl-carrier protein] + NAD+ (R07765, EC 1.3.1.9). Catalysed by enoyl-[acyl-carrier protein] reductase I: GLX_06170; enoyl-[acyl-carrier protein] reductase II: GLX_05750.

Modules complete in this genome
- Fatty acid biosynthesis, initiation (M00082)
- Fatty acid biosynthesis, elongation (M00083)
